Organism: Bos taurus
Category: Metabolic

Summary
A triglyceride (TG, triacylglycerol, TAG, or triacylglyceride) is an ester derived from glycerol and three fatty acids. Triglycerides are the main constituents of body fat in humans and other animals, as well as vegetable fat. They are also present in the blood to enable the bidirectional transference of adipose fat and blood glucose from the liver, and are a major component of human skin oils (Wikipedia). De novo biosynthesis of triglycerides is also known as the phosphatidic acid pathway, and it is mainly associated with the liver and adipose tissue. All membrane-localized enzymes are coloured dark green in the image. First, dihydroxyacetone phosphate (or glycerone phosphate) from glycolysis is used by the cytosolic enzyme glycerol-3-phosphate dehydrogenase [NAD(+)] to synthesize sn-glycerol 3-phosphate. Second, the mitochondrial outer membrane enzyme glycerol-3-phosphate acyltransferase esterifies an acyl-group to the sn-1 position of sn-glycerol 3-phosphate to form 1-acyl-sn-glycerol 3-phosphate (lysophosphatidic acid or LPA). The next three steps are localized to the endoplasmic reticulum membrane. The enzyme 1-acyl-sn-glycerol-3-phosphate acyltransferase converts LPA into phosphatidic acid (1,2-diacyl-sn-glycerol 3-phosphate) by esterifying an acyl-group to the sn-2 position of the glycerol backbone. Next, magnesium-dependent phosphatidate phosphatase catalyzes the conversion of phosphatidic acid into diacylglycerol. Last, the enzyme diacylglycerol O-acyltransferase synthesizes triacylglycerol from diacylglycerol and a fatty acyl-CoA.

Proteins
Glycerol-3-phosphate dehydrogenase [NAD(+)], cytoplasmic (GPD1, Q5EA88); Dihydroxyacetone phosphate acyltransferase (GNPAT, A4IF87); Lipin 1 (LPIN1, E1BPE8); Diacylglycerol O-acyltransferase 1 (DGAT1, Q8MK44); 1-acyl-sn-glycerol-3-phosphate acyltransferase alpha (AGPAT1, Q95JH2)

Metabolites
Coenzyme A; DG(i-24:0/17:0/0:0); Dihydroxyacetone phosphate; Glycerol 3-phosphate; Heptadecanoyl-CoA; Hydrogen Ion; Isohexadecanoyl-CoA; Isotetracosanoyl-CoA; LPA(i-24:0/0:0); NAD; NADH; PA(i-24:0/17:0); Phosphate; TG(i-24:0/17:0/i-16:0); Water

Reactions
1. NADH + Dihydroxyacetone phosphate + Hydrogen Ion => NAD + Glycerol 3-phosphate; catalyst: Glycerol-3-phosphate dehydrogenase [NAD(+)], cytoplasmic (GPD1)
2. Isotetracosanoyl-CoA + Glycerol 3-phosphate => Coenzyme A + LPA(i-24:0/0:0); catalyst: Dihydroxyacetone phosphate acyltransferase (GNPAT)
3. Transport: LPA(i-24:0/0:0) [Mitochondrial Outer Membrane] => LPA(i-24:0/0:0) [Endoplasmic Reticulum Membrane]
4. Heptadecanoyl-CoA + LPA(i-24:0/0:0) => Coenzyme A + PA(i-24:0/17:0); catalyst: 1-acyl-sn-glycerol-3-phosphate acyltransferase alpha (AGPAT1)
5. PA(i-24:0/17:0) + Water => DG(i-24:0/17:0/0:0) + Phosphate; catalyst: Lipin 1 (LPIN1)
6. DG(i-24:0/17:0/0:0) + Isohexadecanoyl-CoA => Coenzyme A + TG(i-24:0/17:0/i-16:0); catalyst: Diacylglycerol O-acyltransferase 1 (DGAT1)

Linked pathways
Glycolysis via Dihydroxyacetone phosphate

Pathway: De Novo Triacylglycerol Biosynthesis TG(i-24:0/17:0/i-16:0) (SMP0111760, PW112803)